Metabolic pathways - Pseudomonas alloputida (part 10 of 10)
KEGG pathway pald01100
Organism: Pseudomonas alloputida (Prokaryotes > Bacteria > other Gammaproteobacteria > Pseudomonas)
Projected from a reference pathway through KEGG orthologs, so not all of it need apply to this organism.

Further reactions:
- N-Methylhistamine <=> Methylimidazole acetaldehyde. N-Methylhistamine + H2O + Oxygen <=> Methylimidazole acetaldehyde + Ammonia + Hydrogen peroxide (R04674, EC 1.4.3.4). Catalysed by monoamine oxidase: LU682_027140.
- Nicotinamide-beta-riboside <=> Nicotinamide D-ribonucleotide. Nicotinamide D-ribonucleotide + H2O <=> Nicotinamide-beta-riboside + Orthophosphate (R02323, EC 3.1.3.5). Catalysed by 5'-nucleotidase: LU682_017975, LU682_023810; 5'/3'-nucleotidase: surE.
- Nicotinamide D-ribonucleotide <=> NAD+. NAD+ + H2O <=> AMP + Nicotinamide D-ribonucleotide (R00103, EC 3.6.1.22, 3.6.1.9). Catalysed by NAD+ diphosphatase: nudC; nucleoside triphosphate diphosphatase: mazG.
- Nicotinamide D-ribonucleotide <=> NAD+. ATP + Nicotinamide D-ribonucleotide <=> Diphosphate + NAD+ (R00137, EC 2.7.7.18). Catalysed by nicotinate-nucleotide adenylyltransferase: nadD.
- Nicotinamide D-ribonucleotide <=> Nicotinate D-ribonucleotide. Nicotinamide D-ribonucleotide + H2O <=> Nicotinate D-ribonucleotide + Ammonia (R02322, EC 3.5.1.42). Catalysed by nicotinamide-nucleotide amidase: LU682_023025.
- Deoxyuridine <=> dUMP. dUMP + H2O <=> Deoxyuridine + Orthophosphate (R02102, EC 3.1.3.5). Catalysed by 5'-nucleotidase: LU682_017975, LU682_023810; 5'/3'-nucleotidase: surE.
- (R)-S-Lactoylglutathione <=> Methylglyoxal. (R)-S-Lactoylglutathione <=> Glutathione + Methylglyoxal (R02530, EC 4.4.1.5). Catalysed by lactoylglutathione lyase: gloA (LU682_011355).
- 2-Keto-D-gluconic acid <=> 6-Phospho-2-dehydro-D-gluconate. ATP + 2-Keto-D-gluconic acid <=> ADP + 6-Phospho-2-dehydro-D-gluconate (R02658, EC 2.7.1.13). Catalysed by dehydrogluconokinase: LU682_013125.
- 6-Phospho-2-dehydro-D-gluconate <=> 6-Phospho-D-gluconate. 6-Phospho-D-gluconate + NAD+ <=> 6-Phospho-2-dehydro-D-gluconate + NADH + H+ (R02032, EC 1.1.1.43). Catalysed by phosphogluconate 2-dehydrogenase: LU682_013135.
- 6-Phospho-2-dehydro-D-gluconate <=> 6-Phospho-D-gluconate. 6-Phospho-D-gluconate + NADP+ <=> 6-Phospho-2-dehydro-D-gluconate + NADPH + H+ (R02034, EC 1.1.1.43). Catalysed by phosphogluconate 2-dehydrogenase: LU682_013135.
- beta-D-Fructose 6-phosphate <=> alpha-D-Glucose 6-phosphate. alpha-D-Glucose 6-phosphate <=> beta-D-Fructose 6-phosphate (R02740, EC 5.3.1.9). Catalysed by glucose-6-phosphate isomerase: pgi.
- 2-Deoxy-D-ribose 5-phosphate <=> Deoxyribose. 2-Deoxy-D-ribose 5-phosphate + ADP <=> Deoxyribose + ATP (R02750, EC 2.7.1.15). Catalysed by ribokinase: rbsK.
- 3-Oxoacyl-[acyl-carrier protein] <=> (3R)-3-Hydroxyacyl-[acyl-carrier protein]. (3R)-3-Hydroxyacyl-[acyl-carrier protein] + NADP+ <=> 3-Oxoacyl-[acyl-carrier protein] + NADPH + H+ (R02767, EC 1.1.1.100). Catalysed by 3-oxoacyl-[acyl-carrier protein] reductase: LU682_003080, LU682_016715, LU682_017930, fabG, LU682_021610.
- (3R)-3-Hydroxyacyl-[acyl-carrier protein] <=> trans-2,3-Dehydroacyl-[acyl-carrier protein]. (3R)-3-Hydroxyacyl-[acyl-carrier protein] <=> trans-2,3-Dehydroacyl-[acyl-carrier protein] + H2O (R10208, EC 4.2.1.59). Catalysed by 3-hydroxyacyl-[acyl-carrier protein] dehydratase / trans-2-decenoyl-[acyl-carrier protein] isomerase: fabA; 3-hydroxyacyl-[acyl-carrier-protein] dehydratase: fabZ.
- UDP-N-acetylmuramoyl-L-alanine <=> UDP-N-acetylmuramoyl-L-alanyl-D-glutamate. ATP + UDP-N-acetylmuramoyl-L-alanine + D-Glutamate <=> ADP + Orthophosphate + UDP-N-acetylmuramoyl-L-alanyl-D-glutamate (R02783, EC 6.3.2.9). Catalysed by UDP-N-acetylmuramoylalanine--D-glutamate ligase: murD (LU682_024710).
- UDP-N-acetylmuramoyl-L-alanyl-gamma-D-glutamyl-L-lysine <=> UDPMurNAc(oyl-L-Ala-D-gamma-Glu-L-Lys-D-Ala-D-Ala). ATP + UDP-N-acetylmuramoyl-L-alanyl-gamma-D-glutamyl-L-lysine + D-Alanyl-D-alanine <=> ADP + Orthophosphate + UDPMurNAc(oyl-L-Ala-D-gamma-Glu-L-Lys-D-Ala-D-Ala) (R04573, EC 6.3.2.10). Catalysed by UDP-N-acetylmuramoyl-tripeptide--D-alanyl-D-alanine ligase: murF.
- UDPMurNAc(oyl-L-Ala-D-gamma-Glu-L-Lys-D-Ala-D-Ala) <=> MurAc(oyl-L-Ala-D-gamma-Glu-L-Lys-D-Ala-D-Ala)-diphospho-undecaprenol. UDPMurNAc(oyl-L-Ala-D-gamma-Glu-L-Lys-D-Ala-D-Ala) + di-trans,poly-cis-Undecaprenyl phosphate <=> UMP + MurAc(oyl-L-Ala-D-gamma-Glu-L-Lys-D-Ala-D-Ala)-diphospho-undecaprenol (R05629, EC 2.7.8.13). Catalysed by phospho-N-acetylmuramoyl-pentapeptide-transferase: mraY.
- MurAc(oyl-L-Ala-D-gamma-Glu-L-Lys-D-Ala-D-Ala)-diphospho-undecaprenol <=> Undecaprenyl-diphospho-N-acetylmuramoyl-(N-acetylglucosamine)-L-alanyl-gamma-D-glutamyl-L-lysyl-D-alanyl-D-alanine. MurAc(oyl-L-Ala-D-gamma-Glu-L-Lys-D-Ala-D-Ala)-diphospho-undecaprenol + UDP-N-acetyl-alpha-D-glucosamine <=> Undecaprenyl-diphospho-N-acetylmuramoyl-(N-acetylglucosamine)-L-alanyl-gamma-D-glutamyl-L-lysyl-D-alanyl-D-alanine + UDP (R05662, EC 2.4.1.227). Catalysed by UDP-N-acetylglucosamine--N-acetylmuramyl-(pentapeptide) pyrophosphoryl-undecaprenol N-acetylglucosamine transferase: murG.
- XTP <=> Xanthosine 5'-phosphate. XTP + H2O <=> Xanthosine 5'-phosphate + Diphosphate (R02720, EC 3.6.1.66). Catalysed by XTP/dITP diphosphohydrolase: rdgB.
- 5-Hydroxyindoleacetaldehyde <=> Serotonin. Serotonin + H2O + Oxygen <=> 5-Hydroxyindoleacetaldehyde + Ammonia + Hydrogen peroxide (R02908, EC 1.4.3.4). Catalysed by monoamine oxidase: LU682_027140.
- Pantetheine <=> Pantetheine 4'-phosphate. ATP + Pantetheine <=> ADP + Pantetheine 4'-phosphate (R02971, EC 2.7.1.33). Catalysed by type III pantothenate kinase: LU682_002215.
- UDP-N-acetylmuramoyl-L-alanine <=> UDP-N-acetylmuramate. ATP + UDP-N-acetylmuramate + L-Alanine <=> ADP + Orthophosphate + UDP-N-acetylmuramoyl-L-alanine (R03193, EC 6.3.2.8). Catalysed by UDP-N-acetylmuramate--alanine ligase: murC (LU682_024695).
- O-Acetyl-L-homoserine <=> L-Cystathionine. O-Acetyl-L-homoserine + L-Cysteine <=> L-Cystathionine + Acetate (R03217, EC 2.5.1.48). Catalysed by cystathionine gamma-synthase: LU682_003570.
- 4-Trimethylammoniobutanal <=> 4-Trimethylammoniobutanoate. 4-Trimethylammoniobutanal + NAD+ + H2O <=> 4-Trimethylammoniobutanoate + NADH + H+ (R03283, EC 1.2.1.3). Catalysed by aldehyde dehydrogenase (NAD+): LU682_013865.
- 2-Carboxy-2,5-dihydro-5-oxofuran-2-acetate <=> 3-Carboxy-cis,cis-muconate (R03307, EC 5.5.1.2). Catalysed by 3-carboxy-cis,cis-muconate cycloisomerase: LU682_024480.
- 3-Carboxy-cis,cis-muconate <=> 3,4-Dihydroxybenzoate. 3,4-Dihydroxybenzoate + Oxygen <=> 3-Carboxy-cis,cis-muconate (R01631, EC 1.13.11.3). Catalysed by protocatechuate 3,4-dioxygenase, alpha subunit: pcaG (LU682_025370); protocatechuate 3,4-dioxygenase, beta subunit: pcaH (LU682_025375).
- 2-Carboxy-2,5-dihydro-5-oxofuran-2-acetate <=> 2-Oxo-2,3-dihydrofuran-5-acetate. 2-Carboxy-2,5-dihydro-5-oxofuran-2-acetate <=> 2-Oxo-2,3-dihydrofuran-5-acetate + CO2 (R03470, EC 4.1.1.44). Catalysed by 4-carboxymuconolactone decarboxylase: LU682_011755, pcaC (LU682_024470).
- 3'-AMP <=> Adenosine. 3'-AMP + H2O <=> Adenosine + Orthophosphate (R01562, EC 3.1.3.6). Catalysed by 5'/3'-nucleotidase: surE.
- 3'-UMP <=> Uridine. 3'-UMP + H2O <=> Uridine + Orthophosphate (R01877, EC 3.1.3.6). Catalysed by 5'/3'-nucleotidase: surE.
- Carbamate <=> Carbamoyl phosphate. ATP + Carbamate <=> ADP + Carbamoyl phosphate (R01395, EC 2.7.2.2, 6.3.5.5). Catalysed by carbamate kinase: arcC; carbamoyl-phosphate synthase large subunit: carB; carbamoyl-phosphate synthase small subunit: carA.
- Hydrogen selenide <=> Selenophosphoric acid. ATP + Hydrogen selenide + H2O <=> AMP + Selenophosphoric acid + Orthophosphate (R03595, EC 2.7.9.3). Catalysed by selenide, water dikinase: selD (LU682_004430).
- Selenophosphoric acid <=> L-Selenocysteinyl-tRNA(Sec). L-Seryl-tRNA(Sec) + Selenophosphoric acid <=> L-Selenocysteinyl-tRNA(Sec) + Orthophosphate (R08219, EC 2.9.1.1). Catalysed by L-seryl-tRNA(Ser) seleniumtransferase: selA (LU682_002510).
- Glutaminyl-tRNA <=> L-Glutamine. ATP + L-Glutamine + tRNA(Gln) <=> AMP + Diphosphate + Glutaminyl-tRNA (R03652, EC 6.1.1.18). Catalysed by glutaminyl-tRNA synthetase: LU682_016120.
- 2-Dehydro-3-deoxy-L-fuconate <=> L-Fuconate. L-Fuconate <=> 2-Dehydro-3-deoxy-L-fuconate + H2O (R03688, EC 4.2.1.68). Catalysed by L-fuconate dehydratase: LU682_016475.
- Aminoacetone <=> Methylglyoxal. Aminoacetone + H2O + Oxygen <=> Methylglyoxal + Ammonia + Hydrogen peroxide (R02529, EC 1.4.3.4). Catalysed by monoamine oxidase: LU682_027140.
- Phylloquinone <=> Phylloquinol. Phylloquinone + NADH + H+ <=> Phylloquinol + NAD+ (R03816, EC 1.6.5.2). Catalysed by NAD(P)H dehydrogenase (quinone): LU682_011590, LU682_016685; NAD(P)H dehydrogenase (quinone): wrbA.
- Glutaminyl-tRNA <=> L-Glutamyl-tRNA(Gln). Glutaminyl-tRNA + L-Glutamate + Orthophosphate + ADP <=> L-Glutamyl-tRNA(Gln) + L-Glutamine + ATP + H2O (R03905, EC 6.3.5.7). Catalysed by aspartyl-tRNA(Asn)/glutamyl-tRNA(Gln) amidotransferase subunit A: LU682_003275, gatA (LU682_004975); aspartyl-tRNA(Asn)/glutamyl-tRNA(Gln) amidotransferase subunit B: gatB (LU682_004970); aspartyl-tRNA(Asn)/glutamyl-tRNA(Gln) amidotransferase subunit C: gatC (LU682_004980).
- 3'-CMP <=> Cytidine. 3'-CMP + H2O <=> Cytidine + Orthophosphate (R02370, EC 3.1.3.6). Catalysed by 5'/3'-nucleotidase: surE.
- 3-Hydroxyisovaleryl-CoA <=> 3-Methylcrotonyl-CoA. 3-Hydroxyisovaleryl-CoA <=> 3-Methylcrotonyl-CoA + H2O (R04137, EC 4.2.1.17). Catalysed by enoyl-CoA hydratase: paaF, LU682_019855; 3-hydroxyacyl-CoA dehydrogenase / enoyl-CoA hydratase / 3-hydroxybutyryl-CoA epimerase / enoyl-CoA isomerase: fadB.
- 2-Aminoethylphosphonate <=> Phosphonoacetaldehyde. 2-Aminoethylphosphonate + Pyruvate <=> Phosphonoacetaldehyde + L-Alanine (R04152, EC 2.6.1.37). Catalysed by 2-aminoethylphosphonate-pyruvate transaminase: LU682_019895.
- (2S,3S)-3-Hydroxy-2-methylbutanoyl-CoA <=> 2-Methylacetoacetyl-CoA. (2S,3S)-3-Hydroxy-2-methylbutanoyl-CoA + NAD+ <=> 2-Methylacetoacetyl-CoA + NADH + H+ (R04203, EC 1.1.1.35). Catalysed by 3-hydroxyacyl-CoA dehydrogenase / enoyl-CoA hydratase / 3-hydroxybutyryl-CoA epimerase / enoyl-CoA isomerase: fadB.
- (2S,3S)-3-Hydroxy-2-methylbutanoyl-CoA <=> 2-Methylbut-2-enoyl-CoA. (2S,3S)-3-Hydroxy-2-methylbutanoyl-CoA <=> 2-Methylbut-2-enoyl-CoA + H2O (R04204, EC 4.2.1.17). Catalysed by enoyl-CoA hydratase: paaF, LU682_019855; 3-hydroxyacyl-CoA dehydrogenase / enoyl-CoA hydratase / 3-hydroxybutyryl-CoA epimerase / enoyl-CoA isomerase: fadB.
- 2-Methylbut-2-enoyl-CoA <=> (S)-2-Methylbutanoyl-CoA. (S)-2-Methylbutanoyl-CoA + Acceptor <=> 2-Methylbut-2-enoyl-CoA + Reduced acceptor (R03172, EC 1.3.8.1, 1.3.8.7). Catalysed by butyryl-CoA dehydrogenase: LU682_019860; acyl-CoA dehydrogenase: LU682_011565, LU682_016665, LU682_018795.
- (1E)-4-Oxobut-1-ene-1,2,4-tricarboxylate <=> (1E,3E)-4-Hydroxybuta-1,3-diene-1,2,4-tricarboxylate (R07839, EC 5.3.2.8). Catalysed by 4-oxalomesaconate tautomerase: LU682_018055.
- 4-Carboxy-4-hydroxy-2-oxoadipate <=> (1E)-4-Oxobut-1-ene-1,2,4-tricarboxylate. 4-Carboxy-4-hydroxy-2-oxoadipate <=> (1E)-4-Oxobut-1-ene-1,2,4-tricarboxylate + H2O (R04478, EC 4.2.1.83). Catalysed by 4-oxalomesaconate hydratase: galB (LU682_018045).
- 5-Hydroxyindoleacetaldehyde <=> 5-Hydroxyindoleacetate. 5-Hydroxyindoleacetaldehyde + NAD+ + H2O <=> 5-Hydroxyindoleacetate + H+ + NADH (R04903, EC 1.2.1.3). Catalysed by aldehyde dehydrogenase (NAD+): LU682_013865.
- 5-Hydroxykynurenamine <=> 4,6-Dihydroxyquinoline. 5-Hydroxykynurenamine + H2O + Oxygen <=> 4,6-Dihydroxyquinoline + Ammonia + Hydrogen peroxide + H2O (R04908, EC 1.4.3.4). Catalysed by monoamine oxidase: LU682_027140.
- 5-Hydroxykynurenamine <=> 5-Hydroxykynurenine. 5-Hydroxykynurenamine + CO2 <=> 5-Hydroxykynurenine (R04909, EC 4.1.1.28). Catalysed by aromatic-L-amino-acid/L-tryptophan decarboxylase: LU682_017865.
- Se-Methyl-L-selenocysteine <=> Methaneselenol. Se-Methyl-L-selenocysteine + H2O <=> Pyruvate + Ammonia + Methaneselenol (R09366, EC 4.4.1.1). Catalysed by cystathionine gamma-lyase: LU682_007035.
- L-Selenocysteine <=> L-Selenocystathionine. O-Phosphorylhomoserine + L-Selenocysteine <=> L-Selenocystathionine + Orthophosphate (R04944, EC 2.5.1.48). Catalysed by cystathionine gamma-synthase: LU682_003570.
- L-Selenocystathionine <=> Selenohomocysteine. L-Selenocystathionine + H2O <=> Selenohomocysteine + Ammonia + Pyruvate (R04941, EC 4.4.1.13). Catalysed by cysteine-S-conjugate beta-lyase: LU682_008265.
- Selenohomocysteine <=> L-Selenomethionine. Selenohomocysteine + 5-Methyltetrahydropteroyltri-L-glutamate <=> L-Selenomethionine + Tetrahydropteroyltri-L-glutamate (R09365, EC 2.1.1.13, 2.1.1.14). Catalysed by 5-methyltetrahydrofolate--homocysteine methyltransferase: metH; 5-methyltetrahydropteroyltriglutamate--homocysteine methyltransferase: LU682_017135.
- L-Selenomethionine <=> Methaneselenol. L-Selenomethionine + H2O <=> Methaneselenol + Ammonia + 2-Oxobutanoate (R04770, EC 4.4.1.1, 4.4.1.11). Catalysed by cystathionine gamma-lyase: LU682_007035; methionine-gamma-lyase: LU682_024845.
- L-Selenomethionine <=> Selenomethionyl-tRNA(Met). ATP + L-Selenomethionine + tRNA(Met) <=> AMP + Diphosphate + Selenomethionyl-tRNA(Met) (R04773, EC 6.1.1.10). Catalysed by methionyl-tRNA synthetase: metG (LU682_005800).
- L-Selenocysteine <=> L-Selenocystathionine. O-Succinyl-L-homoserine + L-Selenocysteine <=> L-Selenocystathionine + Succinate (R04946, EC 2.5.1.48). Catalysed by cystathionine gamma-synthase: LU682_003570.
- Guanosine 3'-phosphate <=> Guanosine. Guanosine 3'-phosphate + H2O <=> Guanosine + Orthophosphate (R02148, EC 3.1.3.6). Catalysed by 5'/3'-nucleotidase: surE.
- Ethanol <=> Acetaldehyde. Ethanol + 2 Ferricytochrome c <=> 2 Ferrocytochrome c + Acetaldehyde + 2 H+ (R05198, EC 1.1.2.8). Catalysed by alcohol dehydrogenase (cytochrome c): pedH (LU682_017235), exaA (LU682_017260).
- trans-3-Chloroacrylic acid <=> trans-3-Chloroallyl aldehyde. trans-3-Chloroallyl aldehyde + H2O <=> trans-3-Chloroacrylic acid + 2 H+ (R05237, EC 1.2.1.3). Catalysed by aldehyde dehydrogenase (NAD+): LU682_013865.
- trans-3-Chloroallyl aldehyde <=> trans-3-Chloro-2-propene-1-ol. trans-3-Chloro-2-propene-1-ol + NAD+ <=> trans-3-Chloroallyl aldehyde + NADH + H+ (R05233, EC 1.1.1.1). Catalysed by S-(hydroxymethyl)glutathione dehydrogenase / alcohol dehydrogenase: LU682_023080; alcohol dehydrogenase, propanol-preferring: adhP.
- cis-3-Chloroacrylic acid <=> cis-3-Chloroallyl aldehyde. cis-3-Chloroallyl aldehyde + H2O <=> cis-3-Chloroacrylic acid + 2 H+ (R05238, EC 1.2.1.3). Catalysed by aldehyde dehydrogenase (NAD+): LU682_013865.
- cis-3-Chloroallyl aldehyde <=> cis-3-Chloro-2-propene-1-ol. cis-3-Chloro-2-propene-1-ol + NAD+ <=> cis-3-Chloroallyl aldehyde + NADH + H+ (R05234, EC 1.1.1.1). Catalysed by S-(hydroxymethyl)glutathione dehydrogenase / alcohol dehydrogenase: LU682_023080; alcohol dehydrogenase, propanol-preferring: adhP.
- Chloroacetic acid <=> Chloroacetaldehyde. Chloroacetaldehyde + NAD+ + H2O <=> Chloroacetic acid + NADH + H+ (R05286, EC 1.2.1.3). Catalysed by aldehyde dehydrogenase (NAD+): LU682_013865.
- Chloroacetaldehyde <=> 2-Chloroethanol. 2-Chloroethanol + 2 Ferricytochrome c <=> Chloroacetaldehyde + 2 Ferrocytochrome c + 2 H+ (R05285, EC 1.1.2.8). Catalysed by alcohol dehydrogenase (cytochrome c): pedH, exaA.
- D-Galactarate <=> 5-Dehydro-4-deoxy-D-glucarate. D-Galactarate <=> 5-Dehydro-4-deoxy-D-glucarate + H2O (R05608, EC 4.2.1.42). Catalysed by galactarate dehydratase: garD (LU682_011995).
- Cobalt-precorrin 3 <=> Cobalt-precorrin 4. Cobalt-precorrin 3 + S-Adenosyl-L-methionine <=> Cobalt-precorrin 4 + S-Adenosyl-L-homocysteine (R05809, EC 2.1.1.131). Catalysed by cobalt-precorrin 5A hydrolase / cobalt-factor III methyltransferase / precorrin-3B C17-methyltransferase: cobJ.
- L-Allothreonine <=> Glycine. L-Allothreonine <=> Glycine + Acetaldehyde (R06171, EC 4.1.2.48). Catalysed by threonine aldolase: LU682_001530.
- 2-Fluorobenzoate <=> 2-Fluorocyclohexadiene-cis,cis-1,2-diol-1-carboxylate. 2-Fluorobenzoate + NADH + H+ + Oxygen <=> 2-Fluorocyclohexadiene-cis,cis-1,2-diol-1-carboxylate + NAD+ (R08100, EC 1.14.12.10). Catalysed by benzoate/toluate 1,2-dioxygenase subunit alpha: benA; benzoate/toluate 1,2-dioxygenase subunit beta: benB; benzoate/toluate 1,2-dioxygenase reductase component: benC.
- 3-Fluorobenzoate <=> 5-Fluorocyclohexadiene-cis,cis-1,2-diol-1-carboxylate. 3-Fluorobenzoate + NADH + H+ + Oxygen <=> 5-Fluorocyclohexadiene-cis,cis-1,2-diol-1-carboxylate + NAD+ (R08109, EC 1.14.12.10). Catalysed by benzoate/toluate 1,2-dioxygenase subunit alpha: benA; benzoate/toluate 1,2-dioxygenase subunit beta: benB; benzoate/toluate 1,2-dioxygenase reductase component: benC.
- 5-Fluorocyclohexadiene-cis,cis-1,2-diol-1-carboxylate <=> 4-Fluorocatechol. 5-Fluorocyclohexadiene-cis,cis-1,2-diol-1-carboxylate + NAD+ <=> 4-Fluorocatechol + NADH + CO2 + H+ (R08112, EC 1.3.1.25). Catalysed by dihydroxycyclohexadiene carboxylate dehydrogenase: LU682_014705.
- 4-Fluorocatechol <=> 3-Fluoro-cis,cis-muconate. 4-Fluorocatechol + Oxygen <=> 3-Fluoro-cis,cis-muconate (R08115, EC 1.13.11.1). Catalysed by catechol 1,2-dioxygenase: catA.
- 3-Fluoro-cis,cis-muconate <=> 4-Fluoromuconolactone (R08116, EC 5.5.1.1). Catalysed by muconate cycloisomerase: LU682_011615.
- 4-Fluorobenzoate <=> 4-Fluorocyclohexadiene-cis,cis-1,2-diol-1-carboxylate. 4-Fluorobenzoate + NADH + H+ + Oxygen <=> 4-Fluorocyclohexadiene-cis,cis-1,2-diol-1-carboxylate + NAD+ (R08110, EC 1.14.12.10). Catalysed by benzoate/toluate 1,2-dioxygenase subunit alpha: benA; benzoate/toluate 1,2-dioxygenase subunit beta: benB; benzoate/toluate 1,2-dioxygenase reductase component: benC.
- 4-Fluorocyclohexadiene-cis,cis-1,2-diol-1-carboxylate <=> 4-Fluorocatechol. 4-Fluorocyclohexadiene-cis,cis-1,2-diol-1-carboxylate + NAD+ <=> 4-Fluorocatechol + NADH + CO2 + H+ (R08113, EC 1.3.1.25). Catalysed by dihydroxycyclohexadiene carboxylate dehydrogenase: LU682_014705.
- Ethanol <=> Acetaldehyde. Ethanol + Ubiquinone <=> Acetaldehyde + Ubiquinol (R09479, EC 1.1.5.5). Catalysed by alcohol dehydrogenase (quinone), cytochrome c subunit: LU682_011880.
- Linamarin <=> Acetone cyanohydrin. Linamarin + H2O <=> Acetone cyanohydrin + beta-D-Glucose (R10040, EC 3.2.1.21). Catalysed by beta-glucosidase: bglX.
- L-Allothreonine <=> L-2-Amino-3-oxobutanoic acid. L-Allothreonine + NADP+ <=> L-2-Amino-3-oxobutanoic acid + NADPH + H+ (R10851, EC 1.1.1.381). Catalysed by 3-hydroxy acid dehydrogenase / malonic semialdehyde reductase: LU682_002485, LU682_026515.
- (S)-2-Aminobutanoate <=> 2-Oxobutanoate. (S)-2-Aminobutanoate + 2-Oxoglutarate <=> 2-Oxobutanoate + L-Glutamate (R10991, EC 2.6.1.42). Catalysed by branched-chain amino acid aminotransferase: LU682_012460.
- (S)-2-Aminobutanoate <=> gamma-L-Glutamyl-L-2-aminobutyrate. ATP + L-Glutamate + (S)-2-Aminobutanoate <=> ADP + Orthophosphate + gamma-L-Glutamyl-L-2-aminobutyrate (R10993, EC 6.3.2.2). Catalysed by glutamate---cysteine ligase: gshA.
- gamma-L-Glutamyl-L-2-aminobutyrate <=> Ophthalmate. ATP + gamma-L-Glutamyl-L-2-aminobutyrate + Glycine <=> ADP + Orthophosphate + Ophthalmate (R10994, EC 6.3.2.3). Catalysed by glutathione synthase: gshB.
- H. pylori KDO2-lipid IVA <=> Stearoyl-KDO2-lipid IVA. Octadecanoyl-[acyl-carrier protein] + H. pylori KDO2-lipid IVA <=> Stearoyl-KDO2-lipid IVA + Acyl-carrier protein (R12193, EC 2.3.1.-). Catalysed by Kdo2-lipid IVA lauroyltransferase/acyltransferase: LU682_000090, LU682_022485.
- Acyl-[acyl-carrier protein] <=> Acyl phosphate. Acyl-[acyl-carrier protein] + Orthophosphate <=> Acyl phosphate + Acyl-carrier protein (R12240, EC 2.3.1.274). Catalysed by phosphate acyltransferase: plsX (LU682_021270).
- Daidzin <=> Daidzein. Daidzin + H2O <=> Daidzein + beta-D-Glucose (R13051, EC 3.2.1.21). Catalysed by beta-glucosidase: bglX.
- Acyl-[acyl-carrier protein] + Malonyl-[acyl-carrier protein] <=> 3-Oxoacyl-[acyl-carrier protein] + CO2 + Acyl-carrier protein (R02768, EC 2.3.1.179, 2.3.1.41). Catalysed by 3-oxoacyl-[acyl-carrier-protein] synthase I: LU682_002815, fabB; 3-oxoacyl-[acyl-carrier-protein] synthase II: fabF.

Other genes on the map:
- ccoN (LU682_008815): cytochrome-c oxidase, cbb3-type subunit I [K00404; EC 7.1.1.9]
- ccoN (LU682_008835): cytochrome-c oxidase, cbb3-type subunit I [K00404; EC 7.1.1.9]
- ccoO (LU682_008810): cytochrome-c oxidase, cbb3-type subunit II [K00405]
- ccoO (LU682_008830): cytochrome-c oxidase, cbb3-type subunit II [K00405]
- ccoP (LU682_008800): cytochrome-c oxidase, cbb3-type subunit III [K00406]
- ccoP (LU682_008820): cytochrome-c oxidase, cbb3-type subunit III [K00406]
- LU682_008805: CcoQ/FixQ family Cbb3-type cytochrome c oxidase assembly chaperone [K00407]
- LU682_008825: cbb3-type cytochrome c oxidase subunit 3 [K00407]
- petA (LU682_024800): ubiquinol-cytochrome c reductase iron-sulfur subunit [K00411; EC 7.1.1.8]
- LU682_024795: cytochrome bc complex cytochrome b subunit [K00412]
- LU682_024790: cytochrome c1 [K00413]
- atpB (LU682_029715): F0F1 ATP synthase subunit A [K02108]
- LU682_029705: F0F1 ATP synthase subunit B [K02109]
- atpE (LU682_029710): F0F1 ATP synthase subunit C [K02110]
- atpA (LU682_029695): F0F1 ATP synthase subunit alpha [K02111; EC 7.1.2.2, 7.2.2.1]
- atpD (LU682_029685): F0F1 ATP synthase subunit beta [K02112; EC 7.1.2.2, 7.2.2.1]
- LU682_029700: F0F1 ATP synthase subunit delta [K02113]
- LU682_029680: F0F1 ATP synthase subunit epsilon [K02114]
- atpG (LU682_029690): F0F1 ATP synthase subunit gamma [K02115]
- LU682_000305: cytochrome c oxidase assembly protein [K02258]
- ctaD (LU682_000300): cytochrome c oxidase subunit I [K02274; EC 7.1.1.9]
- coxB (LU682_000295): cytochrome c oxidase subunit II [K02275; EC 7.1.1.9]
- LU682_000310: cytochrome c oxidase subunit 3 [K02276; EC 7.1.1.9]
- cyoC (LU682_004375): cytochrome o ubiquinol oxidase subunit III [K02299]
- cyoD (LU682_004380): cytochrome o ubiquinol oxidase subunit IV [K02300]
- waaC (LU682_001640): lipopolysaccharide heptosyltransferase I [K02841; EC 2.4.99.23]
- waaF (LU682_001635): lipopolysaccharide heptosyltransferase II [K02843; EC 2.4.99.24]
- LU682_001645: glycosyltransferase family 4 protein [K02844; EC 2.4.1.-]
- rfaP (LU682_001650): lipopolysaccharide core heptose(I) kinase RfaP [K02848; EC 2.7.1.235]
- LU682_024730: penicillin-binding protein 2 [K03587; EC 3.4.16.4]
- LU682_011510: aromatic ring-hydroxylating dioxygenase subunit alpha [K03862; EC 1.14.13.82]
- LU682_011505: PDR/VanB family oxidoreductase [K03863]
- LU682_003365: NAD(P)/FAD-dependent oxidoreductase [K03885; EC 1.6.5.9]
- LU682_016300: NAD(P)/FAD-dependent oxidoreductase [K03885; EC 1.6.5.9]
- mrcB (LU682_025535): penicillin-binding protein 1B [K05365; EC 2.4.99.28, 3.4.16.4]
- LU682_027650: penicillin-binding protein 1A [K05366; EC 2.4.99.28, 3.4.16.4]
- pbpC (LU682_003035): peptidoglycan glycosyltransferase PbpC [K05367; EC 2.4.99.28]
- mrdA (LU682_011485): penicillin-binding protein 2 [K05515; EC 3.4.16.4]
- mrdA (LU682_026220): penicillin-binding protein 2 [K05515; EC 3.4.16.4]
- LU682_026200: D-alanyl-D-alanine carboxypeptidase family protein [K07258; EC 3.4.16.4]
- dacB (LU682_020505): D-alanyl-D-alanine carboxypeptidase/D-alanyl-D-alanine-endopeptidase [K07259; EC 3.4.16.4, 3.4.21.-]
- LU682_010445: c-type cytochrome [K08738]
- LU682_011190: SidA/IucD/PvdA family monooxygenase [K10531; EC 1.14.13.195, 1.14.13.196]
- LU682_005380: AGE family epimerase/isomerase [K18479; EC 5.3.1.31]
- LU682_027885: haloacid dehalogenase-like hydrolase [K21830; EC 3.1.3.75]

Modules complete in this genome:
- Lysine biosynthesis, DAP aminotransferase pathway, aspartate => lysine (M00527)
- Valine/isoleucine biosynthesis, pyruvate => valine / 2-oxobutanoate => isoleucine (M00019)
- Serine biosynthesis, glycerate-3P => serine (M00020)
- Cysteine biosynthesis, serine => cysteine (M00021)
- Shikimate pathway, phosphoenolpyruvate + erythrose-4P => chorismate (M00022)
- Tryptophan biosynthesis, chorismate => tryptophan (M00023)
- Phenylalanine biosynthesis, chorismate => phenylpyruvate => phenylalanine (M00024)
- Riboflavin biosynthesis, plants and bacteria, GTP => riboflavin/FMN/FAD (M00125)
- Histidine biosynthesis, PRPP => histidine (M00026)
- Ornithine biosynthesis, glutamate => ornithine (M00028)
- Pyrimidine degradation, uracil => beta-alanine, thymine => 3-aminoisobutanoate (M00046)
- De novo purine biosynthesis, PRPP + glutamine => IMP (M00048)
- Adenine ribonucleotide biosynthesis, IMP => ADP,ATP (M00049)
- Guanine ribonucleotide biosynthesis, IMP => GDP,GTP (M00050)
- Pyrimidine ribonucleotide biosynthesis, UMP => UDP/UTP,CDP/CTP (M00052)
- Cytochrome c oxidase, cbb3-type (M00156)
- Deoxyribonucleotide biosynthesis, ADP/GDP/CDP/UDP => dATP/dGTP/dCTP/dUTP (M00053)
- Leucine degradation, leucine => acetoacetate + acetyl-CoA (M00036)
- Tyrosine biosynthesis, chorismate => arogenate => tyrosine (M00040)
- beta-Oxidation, acyl-CoA synthesis (M00086)
- CMP-KDO biosynthesis, ribulose-5P => CMP-KDO (M00063)
- Tyrosine degradation, tyrosine => homogentisate (M00044)
- Histidine degradation, histidine => N-formiminoglutamate => glutamate (M00045)
- NADH:quinone oxidoreductase, prokaryotes (M00144)
- Succinate dehydrogenase, prokaryotes (M00149)
- Citrate cycle, first carbon oxidation, oxaloacetate => 2-oxoglutarate (M00010)
- Citrate cycle, second carbon oxidation, 2-oxoglutarate => oxaloacetate (M00011)
- Glyoxylate cycle (M00012)
- Glycolysis, core module involving three-carbon compounds (M00002)
- Gluconeogenesis, oxaloacetate => fructose-6P (M00003)
- Pentose phosphate pathway (Pentose phosphate cycle) (M00004)
- PRPP biosynthesis, ribose-5P => PRPP (M00005)
- Pentose phosphate pathway, oxidative phase, glucose-6P => ribulose-5P (M00006)
- NAD biosynthesis, aspartate => quinolinate => NAD (M00115)
- Ubiquinone biosynthesis, prokaryotes, chorismate (+ polyprenyl-PP) => ubiquinol (M00117)
- Glutathione biosynthesis, glutamate => glutathione (M00118)
- Pentose phosphate pathway, non-oxidative phase, fructose-6P => ribose-5P (M00007)
- Entner-Doudoroff pathway, glucose-6P => glyceraldehyde-3P + pyruvate (M00008)
- Citrate cycle (TCA cycle, Krebs cycle) (M00009)
- Proline biosynthesis, glutamate => proline (M00015)
- Lysine biosynthesis, succinyl-DAP pathway, aspartate => lysine (M00016)
- Methionine biosynthesis, aspartate => homoserine => methionine (M00017)
- Threonine biosynthesis, aspartate => homoserine => threonine (M00018)
- Coenzyme A biosynthesis, pantothenate => CoA (M00120)
- Heme biosynthesis, plants and bacteria, glutamate => heme (M00121)
- Cobalamin biosynthesis, cobyrinate a,c-diamide => cobalamin (M00122)
- Biotin biosynthesis, pimeloyl-ACP/CoA => biotin (M00123)
- Pyridoxal phosphate biosynthesis, erythrose-4P => pyridoxal-P (M00124)
- Assimilatory sulfate reduction, sulfate => H2S (M00176)
- Cytochrome bc1 complex respiratory unit (M00151)
- Cytochrome c oxidase, prokaryotes (M00155)
- UDP-Glc biosynthesis, Glc => UDP-Glc (M00549)
- Betaine biosynthesis, choline => betaine (M00555)
- Glycine cleavage system (M00621)
- Cytochrome o ubiquinol oxidase (M00417)
- Benzoate degradation, benzoate => catechol / methylbenzoate => methylcatechol (M00551)
- Nicotinate degradation, nicotinate => fumarate (M00622)
- Catechol ortho-cleavage, catechol => 3-oxoadipate (M00568)
- Isoleucine biosynthesis, threonine => 2-oxobutanoate => isoleucine (M00570)
- F-type ATPase, prokaryotes and chloroplasts (M00157)
- Leucine biosynthesis, 2-oxoisovalerate => 2-oxoisocaproate (M00432)
- Fatty acid biosynthesis, initiation (M00082)
- Fatty acid biosynthesis, elongation (M00083)
- CAM (Crassulacean acid metabolism), dark (M00168)
- Pyruvate oxidation, pyruvate => acetyl-CoA (M00307)
- beta-Oxidation (M00087)
- Phosphatidylethanolamine (PE) biosynthesis, PA => PS => PE (M00093)
- Arginine biosynthesis, ornithine => arginine (M00844)
- Siroheme biosynthesis, glutamyl-tRNA => siroheme (M00846)
- dTDP-L-Rha biosynthesis, Glc-1P => dTDP-L-Rha (M00793)
- Arginine succinyltransferase pathway, arginine => glutamate (M00879)
- Lipoic acid biosynthesis, plants and bacteria, octanoyl-ACP => dihydrolipoyl-E2/H (M00881)
- Molybdenum cofactor biosynthesis, GTP => molybdenum cofactor (M00880)
- Pyrimidine deoxyribonucleotide biosynthesis, UDP => dTTP (M00938)
- Betaine degradation, bacteria, betaine => pyruvate (M00975)
- Hydroxyproline degradation, trans-4-hydroxy-L-proline => 2-oxoglutarate (M00948)
- Proline degradation, proline => glutamate (M00970)
- Lysine degradation, bacteria, L-lysine => glutarate => succinate/acetyl-CoA (M00957)
- Guanine ribonucleotide degradation, GMP => Urate (M00959)
- Lysine degradation, bacteria, L-lysine => D-lysine => succinate (M00960)
- UDP-GlcNAc biosynthesis, prokaryotes, Fru-6P => UDP-GlcNAc (M00909)
- Adenine ribonucleotide degradation, AMP => Urate (M00958)
- UDP-MurNAc biosynthesis, Fru-6P => UDP-MurNAc (M00995)
- PreQ1 biosynthesis, GTP => 7-Aminomethyl-7-deazaguanine (M00988)
- UDP-QuiNAc biosynthesis, UDP-GlcNAc => UDP-QuiNAc (M01009)
- UDP-MurNAc biosynthesis, anhMurNAc => UDP-MurNAc (M00996)
- Methylcitrate cycle (M00982)
- GDP-Man biosynthesis, Fru-6P => GDP-Man (M01000)
- GDP-6-deoxy-Tal biosynthesis, GDP-Man => GDP-6-deoxy-Tal (M01019)

Related pathways:
- Glycolysis / Gluconeogenesis; Citrate cycle (TCA cycle); Pentose phosphate pathway; Pentose and glucuronate interconversions; Fructose and mannose metabolism; Galactose metabolism; Ascorbate and aldarate metabolism; Fatty acid biosynthesis; Fatty acid degradation; Ubiquinone and other terpenoid-quinone biosynthesis; Oxidative phosphorylation; Arginine biosynthesis; Purine metabolism; Pyrimidine metabolism; Alanine, aspartate and glutamate metabolism; Glycine, serine and threonine metabolism; Monobactam biosynthesis; Cysteine and methionine metabolism; Valine, leucine and isoleucine degradation; Valine, leucine and isoleucine biosynthesis; Lysine biosynthesis; Lysine degradation; Arginine and proline metabolism; Carbapenem biosynthesis; Histidine metabolism; Tyrosine metabolism; Phenylalanine metabolism; Chlorocyclohexane and chlorobenzene degradation; Benzoate degradation; Fluorobenzoate degradation; Tryptophan metabolism; Phenylalanine, tyrosine and tryptophan biosynthesis; Novobiocin biosynthesis; beta-Alanine metabolism; Taurine and hypotaurine metabolism; Phosphonate and phosphinate metabolism; Selenocompound metabolism; Cyanoamino acid metabolism; D-Amino acid metabolism; Glutathione metabolism; Starch and sucrose metabolism; Amino sugar and nucleotide sugar metabolism; Streptomycin biosynthesis; Polyketide sugar unit biosynthesis; Acarbose and validamycin biosynthesis; Lipopolysaccharide biosynthesis; O-Antigen nucleotide sugar biosynthesis; Exopolysaccharide biosynthesis; Peptidoglycan biosynthesis; Teichoic acid biosynthesis; Glycerolipid metabolism; Inositol phosphate metabolism; Glycerophospholipid metabolism; alpha-Linolenic acid metabolism; Pyruvate metabolism; Dioxin degradation; Xylene degradation; Toluene degradation; Chloroalkane and chloroalkene degradation; Naphthalene degradation; Aminobenzoate degradation; Glyoxylate and dicarboxylate metabolism; Nitrotoluene degradation; Propanoate metabolism; Styrene degradation; Butanoate metabolism; C5-Branched dibasic acid metabolism; One carbon pool by folate; Methane metabolism; Carbon fixation by Calvin cycle; Other carbon fixation pathways; Thiamine metabolism; Riboflavin metabolism; Vitamin B6 metabolism; Nicotinate and nicotinamide metabolism; Pantothenate and CoA biosynthesis; Biotin metabolism; Lipoic acid metabolism; Folate biosynthesis; Atrazine degradation; Porphyrin metabolism; Terpenoid backbone biosynthesis; Carotenoid biosynthesis; Pinene, camphor and geraniol degradation; Nitrogen metabolism; Sulfur metabolism; Caprolactam degradation; Degradation of flavonoids; Biosynthesis of various alkaloids; Biosynthesis of various plant secondary metabolites; Biosynthesis of unsaturated fatty acids; Biosynthesis of siderophore group nonribosomal peptides
